Path2Models BMID000000141683: Pyruvate metabolism
Organism: Flavobacterium indicum (strain DSM 17447 / CIP 109464 / GPTSA100-9)
26 reactions and 28 genes.
The model assigns no subsystems; reactions are grouped by the KEGG pathway of their KEGG reaction, so a group may be only a fragment of its pathway. Arrows are two-way because the pipeline did not curate directions.

- CoA + acetoacetyl-CoA(4-) <-> 2 acetyl-CoA(4-) in the intracellular. Acetyl-CoA:acetyl-CoA C-acetyltransferase (EC 2.3.1.16, 2.3.1.9), encoded by KQS_06200.
- dihydrolipoylprotein + acetyl-CoA(4-) <-> CoA + [Dihydrolipoyllysine-residue acetyltransferase] S-acetyldihydrolipoyllysine in the intracellular. acetyl-CoA:enzyme N6-(dihydrolipoyl)lysine S-acetyltransferase (EC 2.3.1.12), encoded by KQS_03195 or KQS_02335 or KQS_03190 or KQS_04140 or KQS_07390.
- H(+) + [Dihydrolipoyllysine-residue acetyltransferase] S-acetyldihydrolipoyllysine + Thiamine diphosphate <-> 2-Hydroxyethyl-ThPP + Enzyme N6-(lipoyl)lysine in the intracellular. R03270 (EC 1.2.4.1), encoded by KQS_02335 or KQS_03190 or KQS_03195 or KQS_04140 or KQS_07390.
- H(+) + H(+) + pyruvate + Thiamine diphosphate <-> CO(2) + 2-Hydroxyethyl-ThPP in the intracellular. pyruvate:thiamin diphosphate acetaldehydetransferase (decarboxylating) (EC 1.2.4.1, 2.2.1.6, 4.1.1.1), encoded by KQS_02335 or KQS_03190 or KQS_05835 or KQS_05840 or KQS_03195 or KQS_04140 or KQS_07390.
- CO(2) + ADP + phosphoenolpyruvate <-> ATP + oxaloacetate in the intracellular. ATP:oxaloacetate carboxy-lyase (transphosphorylating;phosphoenolpyruvate-forming) (EC 4.1.1.49), encoded by KQS_13200.
- H(+) + NADH(2-) + oxaloacetate <-> NAD(+) + (S)-malate in the intracellular. (S)-malate:NAD+ oxidoreductase (EC 1.1.1.299, 1.1.1.37, 1.1.1.38), encoded by KQS_07850.
- H2O + fumarate(2-) <-> (S)-malate in the intracellular. (S)-malate hydro-lyase (fumarate-forming) (EC 4.2.1.2), encoded by KQS_13655.
- CO(2) + pyruvate + NADPH <-> NADP(+) + (S)-malate in the intracellular. (S)-Malate:NADP+ oxidoreductase(oxaloacetate-decarboxylating) (EC 1.1.1.38, 1.1.1.39, 1.1.1.40, 4.1.1.3), encoded by KQS_01770.
- H(+) + FAD + (S)-malate <-> H(+) + FADH2 + oxaloacetate in the intracellular. (S)-Malate:(acceptor) oxidoreductase (EC 1.1.5.4, 1.1.99.16), encoded by KQS_08775.
- H(+) + oxaloacetate + phosphate <-> CO(2) + H2O + phosphoenolpyruvate in the intracellular. phosphate:oxaloacetate carboxy-lyase (adding phosphate;phosphoenolpyruvate-forming) (EC 4.1.1.31), encoded by KQS_13200.
- NAD(+) + (S)-malate <-> NADH(2-) + CO(2) + pyruvate in the intracellular. (S)-malate:NAD+ oxidoreductase (decarboxylating) (EC 1.1.1.38, 1.1.1.39, 1.1.1.40, 4.1.1.3), encoded by KQS_01770.
- H(+) + CO(2) + reduced ferredoxin + acetyl-CoA(4-) <-> CoA + oxidized ferredoxin + pyruvate in the intracellular. pyruvate:ferredoxin 2-oxidoreductase (CoA-acetylating) (EC 1.2.7.-, 1.2.7.1), encoded by KQS_02335 or KQS_03190 or KQS_03195 or KQS_04140 or KQS_07390.
- pyruvate + ATP <-> H(+) + ADP + phosphoenolpyruvate in the intracellular. ATP:pyruvate 2-O-phosphotransferase (EC 2.7.1.40), encoded by KQS_13535 or KQS_09760.
- pyruvate + ribonucleoside triphosphate <-> ribonucleoside diphosphate + phosphoenolpyruvate in the intracellular. NTP:pyruvate O2-phosphotransferase (EC 2.7.1.40), encoded by KQS_13535.
- H(+) + oxaloacetate + GTP <-> CO(2) + GDP(2-) + phosphoenolpyruvate in the intracellular. GTP:oxaloacetate carboxy-lyase (adding GTP;phosphoenolpyruvate-forming) (EC 4.1.1.32), encoded by KQS_13200.
- H(+) + CO(2) + phosphoenolpyruvate + IDP <-> ITP(3-) + oxaloacetate in the intracellular. ITP:oxaloacetate carboxy-lyase (adding ITP; phosphoenolpyruvate-forming) (EC 4.1.1.32, 4.1.1.49), encoded by KQS_13200.
- H(+) + oxaloacetate + NADPH <-> NADP(+) + (S)-malate in the intracellular. (S)-malate:NADP+ oxidoreductase (EC 1.1.1.299, 1.1.1.82), encoded by KQS_07850.
- H2O + acetyl-CoA(4-) + glyoxylate <-> H(+) + CoA + (S)-malate in the intracellular. acetyl-CoA:glyoxylate C-acetyltransferase (thioester-hydrolysing, carboxymethyl-forming) (EC 2.3.3.9, 4.1.3.2), encoded by KQS_09770.
- H2O + pyruvate + ATP <-> 2 H(+) + AMP + phosphoenolpyruvate + phosphate in the intracellular. ATP:pyruvate,water phosphotransferase (EC 2.7.9.2), encoded by KQS_13535.
- CoA + pyruvate <-> acetyl-CoA(4-) + formate in the intracellular. Acetyl-CoA:formate C-acetyltransferase (EC 1.97.1.4, 2.3.1.54), encoded by KQS_02335 or KQS_03190 or KQS_03195 or KQS_04140 or KQS_07390.
- H(+) + AMP + acetyl-CoA(4-) <-> CoA + acetyl AMP in the intracellular. acetyl adenylate:CoA acetyltransferase (EC 6.2.1.1), encoded by KQS_06900.
- H(+) + acetate + ATP <-> diphosphate(3-) + acetyl AMP in the intracellular. ATP:acetate adenylyltransferase (EC 6.2.1.1), encoded by KQS_06900.
- H(+) + malonyl-CoA(5-) + ADP + phosphate <-> acetyl-CoA(4-) + ATP + bicarbonate in the intracellular. Acetyl-CoA:carbon-dioxide ligase (ADP-forming) (EC 6.4.1.2), encoded by KQS_02400 or KQS_04415 or KQS_12875 or KQS_12880.
- CoA + acetate + ATP <-> acetyl-CoA(4-) + ADP + phosphate in the intracellular. Acetate:CoA ligase (ADP-forming) (EC 6.2.1.13), encoded by KQS_06900.
- H(+) + NADH(2-) + Enzyme N6-(lipoyl)lysine <-> dihydrolipoylprotein + NAD(+) in the intracellular. enzyme N6-(dihydrolipoyl)lysine:NAD+ oxidoreductase (EC 1.8.1.4), encoded by KQS_04140 or KQS_07390 or KQS_01145 or KQS_01150 or KQS_10180 or KQS_06850 or KQS_02335 or KQS_03190 or KQS_03195.
- succinate(2-) + Ubiquinone <-> Ubiquinol + fumarate(2-) in the intracellular. Succinate:ubiquinone oxidoreductase (EC 1.3.5.1), encoded by KQS_13405 or KQS_13410 or KQS_13415.